One subsystem of SRR9205930.asm1 (Gibbons-Lab/2021_microbiome_course_data), a genome-scale metabolic model of an organism or community that the file does not name: 103 reactions and 45 genes.
The model file names no subsystems; reactions are grouped by the subsystem or pathway that their identifiers have in BiGG, VMH, KEGG or MetaCyc, so a group may be only a fragment of its pathway.

reaction | equation | compartment | EC | gene rule | PMID
3'-nucleotidase (UMP) (periplasm) | 3 UMP + H2O → Phosphate + Uridine | periplasm | 3.1.3.6 | k141_11_4 | -
3'-nucleotidase (CMP) (periplasm) | 3 CMP + H2O → Cytidine + Phosphate | periplasm | 3.1.3.6 | k141_11_4 or k141_41_111 | -
3'-nucleotidase (AMP) (periplasm) | 3 AMP + H2O → Adenosine + Phosphate | periplasm | 3.1.3.6 | k141_11_4 or k141_41_111 | -
3'-nucleotidase (GMP) (periplasm) | Guanosine 3 phosphate + H2O → Guanosine + Phosphate | periplasm | 3.1.3.6 | k141_11_4 | -
Adenylate kinase | AMP + ATP ⇌ 2 ADP | cytosol | 2.7.4.3 | k141_52_271 | -
Adentylate kinase (GTP) | AMP + GTP ⇌ ADP + GDP | cytosol | 2.7.4.10, 2.7.4.4 | k141_52_271 or k141_60_161 | -
ADPribose diphosphatase | ADPribose + H2O → AMP + 2 H+ + Alpha-D-Ribose 5-phosphate | cytosol | 3.6.1.13 | k141_7_16 or k141_9_2 | -
Ap4A synthetase | 2 ATP + H+ → P1,P4-Bis(5'-adenosyl) tetraphosphate + Diphosphate | cytosol | 2.7.7 | k141_41_208 | -
Ap4A hydrolase | P1,P4-Bis(5'-adenosyl) tetraphosphate + H2O → 2 ADP + 2 H+ | cytosol | 3.6.1.41 | - | -
ATP amine hydrolysis (spontaneous) | ATP + H2O + H+ → ITP + Ammonium | cytosol | 3.5.4.17, 3.5.4.18 | none (spontaneous) | -
Adentylate kinase (ITP) | AMP + ITP ⇌ ADP + IDP | cytosol | - | k141_52_271 | -
Nucleoside-triphosphatase (ITP) | H2O + ITP → H+ + IDP + Phosphate | cytosol | 3.6.1.5 | k141_52_64 | -
Nucleoside triphosphate pyrophosphorylase (itp) | H2O + ITP → H+ + IMP + Diphosphate | cytosol | 3.6.1.-, 3.6.1.8, 3.6.1.9 | k141_29_89 or k141_60_63 | -
5'-nucleotidase (IMP) | H2O + IMP → Inosine + Phosphate | cytosol | 3.1.3.5, 3.1.3.99 | k141_41_111 | -
Purine-nucleoside phosphorylase (Inosine) | Inosine + Phosphate ⇌ Hypoxanthine + Alpha-D-Ribose 1-phosphate | cytosol | 2.4.2.1, 2.4.2.15 | k141_60_23 or k141_62_120 | -
Hypoxanthine phosphoribosyltransferase (Hypoxanthine) | Hypoxanthine + 5-Phospho-alpha-D-ribose 1-diphosphate → IMP + Diphosphate | cytosol | 2.4.2.8 | k141_8_52 | -
Purine-nucleoside phosphorylase (Deoxyinosine) | Deoxyinosine + Phosphate ⇌ 2-Deoxy-D-ribose 1-phosphate + Hypoxanthine | cytosol | 2.4.2.1, 2.4.2.4 | k141_60_23 or k141_62_120 | -
Deoxyuridine phosphorylase | Deoxyuridine + Phosphate ⇌ 2-Deoxy-D-ribose 1-phosphate + Uracil | cytosol | 2.4.2.1, 2.4.2.2, 2.4.2.3, 2.4.2.4 | k141_60_23 or k141_62_120 | -
Purine-nucleoside phosphorylase (Deoxyadenosine) | Deoxyadenosine + Phosphate ⇌ 2-Deoxy-D-ribose 1-phosphate + Adenine | cytosol | 2.4.2.1 | k141_60_23 or k141_62_120 | -
Purine-nucleoside phosphorylase (Deoxyguanosine) | Deoxyguanosine + Phosphate ⇌ 2-Deoxy-D-ribose 1-phosphate + Guanine | cytosol | 2.4.2.1, 2.4.2.4 | k141_60_23 or k141_62_120 | -
Thymidine phosphorylase | Phosphate + Thymidine ⇌ 2-Deoxy-D-ribose 1-phosphate + Thymine | cytosol | 2.4.2.2, 2.4.2.4 | k141_62_120 | -
Guanine deaminase | Guanine + H2O + H+ → Ammonium + Xanthine | cytosol | 3.5.4.3 | k141_38_248 | -
Purine-nucleoside phosphorylase (Xanthosine) | Phosphate + Xanthosine ⇌ Alpha-D-Ribose 1-phosphate + Xanthine | cytosol | 2.4.2.-, 2.4.2.1 | k141_60_23 or k141_62_120 | -
Purine-nucleoside phosphorylase (Adenosine) | Adenosine + Phosphate ⇌ Adenine + Alpha-D-Ribose 1-phosphate | cytosol | 2.4.2.1 | k141_60_23 or k141_62_120 | -
Adenine phosphoribosyltransferase | Adenine + 5-Phospho-alpha-D-ribose 1-diphosphate → AMP + Diphosphate | cytosol | 2.4.2.7, 2.4.2.8 | k141_21_37 or k141_8_52 | -
Purine-nucleoside phosphorylase (Guanosine) | Guanosine + Phosphate ⇌ Guanine + Alpha-D-Ribose 1-phosphate | cytosol | 2.4.2.1, 2.4.2.15 | k141_60_23 or k141_62_120 | -
Guanine phosphoribosyltransferase | Guanine + 5-Phospho-alpha-D-ribose 1-diphosphate → GMP + Diphosphate | cytosol | 2.4.2.22, 2.4.2.7, 2.4.2.8 | k141_21_37 or k141_8_52 | -
Guanylate kinase (GMP:ATP) | ATP + GMP ⇌ ADP + GDP | cytosol | 2.7.4.8 | k141_11_41 or k141_60_161 | -
5'-nucleotidase (GMP) | GMP + H2O → Guanosine + Phosphate | cytosol | 3.1.3.5 | k141_41_111 or k141_52_264 | -
Pyrimidine-nucleoside phosphorylase (uracil) | Phosphate + Uridine ⇌ Alpha-D-Ribose 1-phosphate + Uracil | cytosol | 2.4.2.2, 2.4.2.3 | k141_60_23 | -
Uracil phosphoribosyltransferase | 5-Phospho-alpha-D-ribose 1-diphosphate + Uracil → Diphosphate + UMP | cytosol | 2.4.2.9 | k141_42_30 | -
5'-nucleotidase (UMP) | H2O + UMP → Phosphate + Uridine | cytosol | 3.1.3.5 | k141_41_111 or k141_52_264 | -
Uridine kinase  ATPUridine | ATP + Uridine → ADP + H+ + UMP | cytosol | 2.7.1.213, 2.7.1.48 | k141_33_32 or k141_52_263 | -
UMP kinase | ATP + UMP ⇌ ADP + UDP | cytosol | 2.7.4.14, 2.7.4.22, 2.7.4.4 | k141_42_43 or k141_52_271 or k141_52_78 or k141_62_131 or (k141_42_43 and k141_52_78) | -
Uridine kinase (GTP:Uridine) | GTP + Uridine → GDP + H+ + UMP | cytosol | 2.7.1.48 | k141_33_32 or k141_52_263 | -
Xanthine phosphoribosyltransferase | 5-Phospho-alpha-D-ribose 1-diphosphate + Xanthine → Diphosphate + Xanthosine 5'-phosphate | cytosol | 2.4.2.22, 2.4.2.8 | k141_8_52 | -
5'-nucleotidase (XMP) | H2O + Xanthosine 5'-phosphate → Phosphate + Xanthosine | cytosol | 3.1.3.5 | k141_41_111 or k141_52_264 | -
CMP nucleosidase | CMP + H2O → Cytosine + Alpha-D-Ribose 5-phosphate | cytosol | 3.2.2.10 | - | -
Cytosine deaminase | Cytosine + H2O + H+ → Ammonium + Uracil | cytosol | 3.5.4.1 | k141_53_35 | -
Cytidylate kinase (CMP) | ATP + CMP ⇌ ADP + CDP | cytosol | 2.7.4.14, 2.7.4.25 | k141_42_43 or k141_62_131 | -
Nucleoside-diphosphate kinase (ATP:CDP) | ATP + CDP ⇌ ADP + CTP | cytosol | 2.7.4.6 | k141_52_271 | -
Nucleoside-triphosphatase (CTP) | CTP + H2O → CDP + H+ + Phosphate | cytosol | 3.6.1.15, 3.6.1.5 | k141_52_64 | -
Pyruvate kinase(4) | CDP + H+ + Phosphoenolpyruvate → CTP + Pyruvate | cytosol | 2.7.1.40 | k141_8_57 | -
Nucleoside triphosphate pyrophosphorylase (ctp) | CTP + H2O → CMP + H+ + Diphosphate | cytosol | 3.6.1.65, 3.6.1.8, 3.6.1.9 | k141_24_168 or k141_60_63 | -
Ribonucleoside triphosphate reductase  CTP | CTP + Reduced thioredoxin → DCTP + H2O + Oxidized thioredoxin | cytosol | 1.17.4.2 | k141_38_197 or k141_60_36 | -
DCTP deaminase | DCTP + H2O + H+ → DUTP + Ammonium | cytosol | 3.5.4.13 | k141_62_117 | -
DUTP diphosphatase | DUTP + H2O → DUMP + H+ + Diphosphate | cytosol | 3.6.1.-, 3.6.1.23, 3.6.1.9 | k141_24_168 or k141_29_89 or k141_60_63 | -
5'-nucleotidase (dUMP) | DUMP + H2O → Deoxyuridine + Phosphate | cytosol | 3.1.3.5, 3.1.3.89 | k141_41_111 or k141_52_264 | -
Deoxyuridine kinase (ATP:Deoxyuridine) | ATP + Deoxyuridine → ADP + DUMP + H+ | cytosol | 2.7.1.145, 2.7.1.21 | k141_42_98 | -
Thymidylate synthase | DUMP + 5,10-Methylenetetrahydrofolate → 7,8-Dihydrofolate + DTMP | cytosol | 2.1.1.45 | k141_21_134 | -
DTMP kinase | ATP + DTMP ⇌ ADP + DTDP | cytosol | 2.7.4.12, 2.7.4.13, 2.7.4.9 | k141_11_41 | -
Nucleoside-diphosphate kinase (ATP:dTDP) | ATP + DTDP ⇌ ADP + DTTP | cytosol | 2.7.4.6 | k141_52_271 | -
Nucleoside triphosphate pyrophosphorylase (dttp) | DTTP + H2O → DTMP + H+ + Diphosphate | cytosol | 3.6.1.19, 3.6.1.9 | k141_24_168 or k141_41_65 or k141_60_63 | -
5'-nucleotidase (dTMP) | DTMP + H2O → Phosphate + Thymidine | cytosol | 3.1.3.35, 3.1.3.5, 3.1.3.89 | k141_41_111 or k141_52_264 | -
Thymidine kinase (ATP:thymidine) | ATP + Thymidine → ADP + DTMP + H+ | cytosol | 2.7.1.145, 2.7.1.21 | k141_11_41 or k141_42_98 | -
Uridylate kinase (dUMP) | ATP + DUMP ⇌ ADP + DUDP | cytosol | 2.7.4.13, 2.7.4.4, 2.7.4.9 | k141_11_41 or k141_42_43 or k141_52_271 or k141_52_78 | -
Nucleoside-diphosphate kinase (ATP:dUDP) | ATP + DUDP ⇌ ADP + DUTP | cytosol | 2.7.4.6 | k141_52_271 | -
Nucleoside-diphosphate kinase (ATP:dCDP) | ATP + DCDP ⇌ ADP + DCTP | cytosol | 2.7.4.6 | k141_52_271 | -
Nucleoside triphosphate pyrophosphorylase (dctp) | DCTP + H2O → DCMP + H+ + Diphosphate | cytosol | 3.6.1.12, 3.6.1.65, 3.6.1.9 | k141_24_168 or k141_60_63 | -
Cytidylate kinase (dCMP) | ATP + DCMP ⇌ ADP + DCDP | cytosol | 2.7.4.13, 2.7.4.14, 2.7.4.25 | k141_42_43 | -
5'-nucleotidase (dCMP) | DCMP + H2O → Deoxycytidine + Phosphate | cytosol | 3.1.3.5, 3.1.3.89 | k141_41_111 or k141_52_264 | -
Deoxycytidine deaminase | Deoxycytidine + H2O + H+ → Deoxyuridine + Ammonium | cytosol | 3.5.4.5 | k141_62_117 | -
Ribonucleoside-triphosphate reductase (CTP) (flavodoxin) | CTP + Flavodoxin (reduced) - obsolete → DCTP + Flavodoxin (oxidized) - obsolete + H2O | cytosol | - | - | -
Ribonucleoside-diphosphate reductase (CDP) | CDP + Reduced thioredoxin → DCDP + H2O + Oxidized thioredoxin | cytosol | 1.17.4.1 | k141_29_65 or k141_38_197 or k141_52_222 or k141_60_36 or (k141_52_222 and k141_60_36) | -
Diguanylate cyclase | 2 GTP → Cyclic diguanosine monophosphate + 2 Diphosphate | cytosol | - | k141_29_48 or k141_42_67 or k141_62_183 | -
GTP diphosphohydrolase | GTP + 2 H2O → GMP + 2 H+ + 2 Phosphate | cytosol | 3.6.1.5 | k141_60_195 | -
GTP amine hydrolysis (spontaneous) | GTP + H2O + H+ → Ammonium + XTP | cytosol | - | none (spontaneous) | -
Nucleoside triphosphate pyrophosphorylase (xtp) | H2O + XTP → H+ + Diphosphate + Xanthosine 5'-phosphate | cytosol | 3.6.1.-, 3.6.1.66 | k141_29_89 or k141_60_63 | -
Linear diguanylate phosphodiesterase | 5-Phosphoguanylyl(3->5)guanosine + H2O → 2 GMP + H+ | cytosol | - | - | -
Nucleoside-diphosphate kinase (ATP:GDP) | ATP + GDP ⇌ ADP + GTP | cytosol | 2.7.4.6 | k141_52_271 | -
Nucleoside-diphosphate kinase (ATP:UDP) | ATP + UDP ⇌ ADP + UTP | cytosol | 2.7.4.6 | k141_52_271 | -
Nucleoside triphosphate pyrophosphorylase (utp) | H2O + UTP → H+ + Diphosphate + UMP | cytosol | 3.6.1.8, 3.6.1.9 | k141_29_89 or k141_41_65 or k141_60_63 | -
Ribonucleoside triphosphate reductase  UTP | Reduced thioredoxin + UTP → DUTP + H2O + Oxidized thioredoxin | cytosol | 1.17.4.2 | k141_38_197 or k141_60_36 | -
Nicotinate-nucleotide adenylyltransferase | ATP + H+ + Nicotinate D-ribonucleotide ⇌ Deamino-NAD+ + Diphosphate | cytosol | 2.7.7.1, 2.7.7.18 | k141_60_162 | -
5'-nucleotidase (UMP) | H2O + UMP → Phosphate + Uridine | periplasm | 3.1.3.5 | k141_11_4 | -
5'-nucleotidase (CMP) | CMP + H2O → Cytidine + Phosphate | cytosol | 3.1.3.5, 3.1.3.91 | k141_41_111 or k141_52_264 | -
ATP:cytidine 5'-phosphotransferase | ATP + Cytidine → ADP + CMP + H+ | cytosol | 2.7.1.213, 2.7.1.48 | k141_33_32 or k141_52_263 | -
Cytidine kinase (GTP) | Cytidine + GTP → CMP + GDP + H+ | cytosol | 2.7.1.213, 2.7.1.48 | k141_33_32 or k141_52_263 | -
5'-nucleotidase (AMP) | AMP + H2O → Adenosine + Phosphate | cytosol | 3.1.3.5 | k141_41_111 or k141_52_264 | -
Adenosine deaminase | Adenosine + H2O + H+ → Inosine + Ammonium | cytosol | 3.5.4.4 | k141_53_35 | -
Adenosine kinase | Adenosine + ATP → ADP + AMP + H+ | cytosol | 2.7.1.20, 2.7.1.74 | k141_21_119 or k141_52_271 | -
Nucleoside-triphosphatase (GTP) | GTP + H2O → GDP + H+ + Phosphate | cytosol | 3.6.1.15, 3.6.1.5, 3.6.5.1, 3.6.5.2, 3.6.5.3, 3.6.5.4, 3.6.5.5, 3.6.5.6 | k141_28_6 or k141_38_108 or k141_41_175 or k141_42_29 or k141_52_64 or (k141_21_168 and k141_29_89 and k141_41_175) | -
Nucleoside triphosphate pyrophosphorylase (gtp) | GTP + H2O → GMP + H+ + Diphosphate | cytosol | 3.6.1.-, 3.6.1.8, 3.6.1.9 | k141_29_89 or k141_60_63 | -
Nucleoside triphosphate pyrophosphorylase (atp) | ATP + H2O → AMP + H+ + Diphosphate | cytosol | 3.6.1.8, 3.6.1.9 | k141_60_63 | -
Pyruvate kinase(2) | H+ + Phosphoenolpyruvate + UDP → Pyruvate + UTP | cytosol | 2.7.1.40 | k141_8_57 | -
Pyruvate kinase(3) | GDP + H+ + Phosphoenolpyruvate → GTP + Pyruvate | cytosol | 2.7.1.40 | k141_8_57 | -
Ribonucleoside-diphosphate reductase (ADP) | ADP + Reduced thioredoxin → DADP + H2O + Oxidized thioredoxin | cytosol | 1.17.4.1 | k141_29_65 or k141_38_197 or k141_52_222 or k141_60_36 or (k141_52_222 and k141_60_36) | -
Deoxyadenylate kinase | ATP + DAMP ⇌ ADP + DADP | cytosol | 2.7.4.11, 2.7.4.13, 2.7.4.3 | k141_52_271 | -
Nucleoside-diphosphate kinase (ATP:dADP) | ATP + DADP ⇌ ADP + DATP | cytosol | 2.7.4.6 | k141_52_271 | -
DATP amine hydrolysis (spontaneous) | DATP + H2O + H+ → DITP(4-) + Ammonium | cytosol | - | none (spontaneous) | -
Nucleoside triphosphate pyrophosphorylase (ditp) | DITP(4-) + H2O → DIMP C10H12N4O7P + H+ + Diphosphate | cytosol | 3.6.1.-, 3.6.1.66 | k141_29_89 or k141_60_63 | -
5'-nucleotidase (dIMP) | DIMP C10H12N4O7P + H2O → Deoxyinosine + Phosphate | cytosol | - | k141_41_111 | -
Nucleoside triphosphate pyrophosphorylase (datp) | DATP + H2O → DAMP + H+ + Diphosphate | cytosol | 3.6.1.19, 3.6.1.9 | k141_60_63 | -
5'-nucleotidase (dAMP) | DAMP + H2O → Deoxyadenosine + Phosphate | cytosol | 3.1.3.5, 3.1.3.89 | k141_41_111 or k141_52_264 | -
Deoxyadenosine deaminase | Deoxyadenosine + H2O + H+ → Deoxyinosine + Ammonium | cytosol | 3.5.4.4 | k141_53_35 | -
Ribonucleoside-diphosphate reductase (GDP) | GDP + Reduced thioredoxin → DGDP + H2O + Oxidized thioredoxin | cytosol | 1.17.4.1 | k141_29_65 or k141_38_197 or k141_52_222 or k141_60_36 or (k141_52_222 and k141_60_36) | -
Deoxyguanylate kinase (dGMP:ATP) | ATP + DGMP ⇌ ADP + DGDP | cytosol | 2.7.4.12, 2.7.4.13, 2.7.4.8 | k141_11_41 or k141_60_161 | -
Nucleoside-diphosphate kinase (ATP:dGDP) | ATP + DGDP ⇌ ADP + DGTP | cytosol | 2.7.4.6 | k141_52_271 | -
Nucleoside triphosphate pyrophosphorylase (dgtp) | DGTP + H2O → DGMP + H+ + Diphosphate | cytosol | 3.6.1.-, 3.6.1.19, 3.6.1.9 | k141_29_89 or k141_60_63 | -
5'-nucleotidase (dGMP) | DGMP + H2O → Deoxyguanosine + Phosphate | cytosol | 3.1.3.5, 3.1.3.89 | k141_41_111 or k141_52_264 | -
Ribonucleoside-diphosphate reductase (UDP) | Reduced thioredoxin + UDP → DUDP + H2O + Oxidized thioredoxin | cytosol | 1.17.4.1 | k141_29_65 or k141_38_197 or k141_52_222 or k141_60_36 or (k141_52_222 and k141_60_36) | -
Ribonucleoside triphosphate reductase  ATP | ATP + Reduced thioredoxin → DATP + H2O + Oxidized thioredoxin | cytosol | 1.17.4.2 | k141_38_197 or k141_60_36 | -
Ribonucleoside triphosphate reductase  GTP | GTP + Reduced thioredoxin → DGTP + H2O + Oxidized thioredoxin | cytosol | 1.17.4.2 | k141_38_197 or k141_60_36 | -

Genes: k141_11_4, k141_41_111, k141_53_35, k141_52_271, k141_60_161, k141_21_119, k141_7_16, k141_9_2, k141_21_37, k141_8_52, k141_41_208, k141_33_32, k141_52_263, k141_42_43, k141_62_131, k141_62_117, k141_11_41, k141_29_48, k141_42_67, k141_62_183, k141_42_98, k141_60_23, k141_62_120, k141_24_168, k141_29_89, k141_60_63, k141_60_195, k141_38_248, k141_60_162, k141_52_264, k141_52_64, k141_28_6, k141_38_108, k141_41_175, k141_42_29, k141_21_168, k141_41_65, k141_8_57, k141_29_65, k141_38_197, k141_52_222, k141_60_36, k141_21_134, k141_52_78, k141_42_30

Subsystem: Nucleotide Salvage Pathway